One subsystem of AGORA2 Pseudomonas putida B6 2, a genome-scale metabolic model of Pseudomonas putida B6 2, version 2.01: 8 reactions and 4 genes.
Reactions are grouped by the subsystem they have in other AGORA2 strains.

1. carbamate hydro-lyase, EC 4.2.1.104
   Cyanate + Water => Carbamate  (cytoplasm)
   Genes: KKK_RS15520

2. carbamate hydro-lyase, EC 4.2.1.104
   Carbamate + 2 proton <=> Carbon dioxide + Ammonium  (cytoplasm)
   Genes: KKK_RS15520

3. Cyanate C-N-lyase
   Cyanate + proton + Bicarbonate <=> Carbamate + Carbon dioxide  (cytoplasm)
   Genes: KKK_RS15520

4. nitric oxide dioxygenase, EC 1.14.12.17
   Nicotinamide adenine dinucleotide - reduced + 2 Nitric oxide + 2 O2 => proton + Nicotinamide adenine dinucleotide + 2 Nitrate  (cytoplasm)
   Genes: 1081940.5.829_87.peg

5. nitrate reductase NADH, EC 1.7.1.1
   proton + Nicotinamide adenine dinucleotide - reduced + Nitrate => Water + Nicotinamide adenine dinucleotide + Nitrite  (cytoplasm)
   Genes: 1081940.5.4286_34.peg

6. nitrate reductase NADPH, EC 1.7.1.3
   proton + Nicotinamide adenine dinucleotide phosphate - reduced + Nitrate => Water + Nicotinamide adenine dinucleotide phosphate + Nitrite  (cytoplasm)
   Genes: 1081940.5.4286_34.peg

7. nitric oxide dioxygenase, EC 1.14.12.17
   Nicotinamide adenine dinucleotide phosphate - reduced + 2 Nitric oxide + 2 O2 => proton + Nicotinamide adenine dinucleotide phosphate + 2 Nitrate  (cytoplasm)
   Genes: 1081940.5.829_87.peg

8. Ureidoglycolate hydrolase, EC 3.5.3.19
   Water + 2 proton + (-)-Ureidoglycolate => Carbon dioxide + glyoxylate + 2 Ammonium  (cytoplasm)
   Genes: KKK_RS09580

Subsystem: Nitrogen metabolism